output_pathwaytools_sf301 (PaulineGHG/aucomana): glycolysis II (from fructose 6-phosphate)
Organism: an organism or community that the file does not name
11 reactions and 15 genes.

1. enolase (2PGADEHYDRAT-RXN)
   2-phospho-D-glycerate ⇌ H2O + phosphoenolpyruvate  (cytosol)
   Genes: SF2794

2. pyruvate kinase I (PEPDEPHOS-RXN)
   H+ + phosphoenolpyruvate + ADP → ATP + pyruvate  (cytosol)
   Genes: (SF1864) or (SF1705)

3. phosphoenolpyruvate synthase (PEPSYNTH-RXN)
   H2O + ATP + pyruvate ⇌ 2 H+ + phosphate + phosphoenolpyruvate + AMP  (cytosol)
   Genes: SF1528

4. putative 2,3-bisphosphoglycerate-independent phosphoglycerate mutase (3PGAREARR-RXN)
   2-phospho-D-glycerate ⇌ 3-phospho-D-glycerate  (cytosol)
   Genes: SF3651

5. phosphoglycerate kinase (PHOSGLYPHOS-RXN)
   3-phospho-D-glycerate + ATP ⇌ 3-phospho-D-glyceroyl phosphate + ADP  (cytosol)
   Genes: SF2911

6. glyceraldehyde-3-phosphate dehydrogenase A (GAPOXNPHOSPHN-RXN)
   D-glyceraldehyde 3-phosphate + phosphate + NAD+ ⇌ H+ + 3-phospho-D-glyceroyl phosphate + NADH  (cytosol)
   Genes: (SF1796) or (SF1444) or (SF1795)

7. phosphoglyceromutase 1 (RXN-15513)
   2-phospho-D-glycerate ⇌ 3-phospho-D-glycerate  (cytosol)
   Genes: SF0549

8. 6-phosphofructokinase II (6PFRUCTPHOS-RXN)
   ATP + β-D-fructofuranose 6-phosphate → H+ + ADP + β-D-fructose 1,6-bisphosphate  (cytosol)
   Genes: (SF3994) or (SF1507)

9. fructose-bisphosphate aldolase, class II (F16ALDOLASE-RXN)
   β-D-fructose 1,6-bisphosphate ⇌ glycerone phosphate + D-glyceraldehyde 3-phosphate  (cytosol)
   Genes: SF2910

10. triosephosphate isomerase (TRIOSEPISOMERIZATION-RXN)
   D-glyceraldehyde 3-phosphate ⇌ glycerone phosphate  (cytosol)
   Genes: SF3997

11. fructose-bisphosphatase (F16BDEPHOS-RXN)
   β-D-fructose 1,6-bisphosphate + H2O → phosphate + β-D-fructofuranose 6-phosphate  (cytosol)
   Genes: SF4258